Lachnobacterium_bovis_C6A12_[LacbovC6A12_FD]-draft (thh32/MiMiC2): pyrimidine deoxyribonucleotides de novo biosynthesis I
Organism: Lachnobacterium bovis C6A12
3 reactions and 13 genes.

reaction | equation | compartment | EC | gene rule | PMID
rxn00062_c0: ATP phosphohydrolase (protein-secreting) | H2O + ATP => Phosphate + H+ + ADP | cytosol | 7.5.2.1, 3.6.3.19 | (scaffold00001_34540_33521 and (scaffold00007_128637_127138 or scaffold00007_73110_72421) and (scaffold00007_71436_70075 or scaffold00007_126203_124836)) or scaffold00001_35537_34560 or scaffold00002_313859_312381 or scaffold00002_30876_31967 or scaffold00002_263702_264748 or scaffold00012_36519_38207 or scaffold00012_51196_49781 or scaffold00015_32028_33575 | -
rxn00076_c0: NAD+ phosphohydrolase | H2O + NAD => 2 H+ + AMP + Nicotinamide ribonucleotide | cytosol | 3.6.1.22 | scaffold00009_101289_102146 | -
rxn02154_c0: Deamino-NAD+ nucleotidohydrolase | H2O + Deamido-NAD => 2 H+ + AMP + Nicotinate ribonucleotide | cytosol | 3.6.1.22 | scaffold00009_101289_102146 | -